AGORA2 Streptococcus pneumoniae CDC0288 04: Terpenoid backbone biosynthesis
Organism: Streptococcus pneumoniae CDC0288 04
9 reactions and 1 gene.

reaction | equation | compartment | EC | gene rule | PMID
DXPS: 1-deoxy-D-xylulose 5-phosphate synthase | Glyceraldehyde 3-phosphate + H+ + Pyruvate → CO2 + 1-deoxy-D-xylulose 5-phosphate | cytosol | 4.1.3.37 | - | -
DXPRIi: 1-deoxy-D-xylulose reductoisomerase | 1-deoxy-D-xylulose 5-phosphate + H+ + NADPH → 2-C-methyl-D-erythritol 4-phosphate + NADP+ | cytosol | 1.1.1.267 | - | -
MEPCT: 2-C-methyl-D-erythritol 4-phosphate cytidylyltransferase | 2-C-methyl-D-erythritol 4-phosphate + CTP + H+ → 4-(cytidine 5-diphospho)-2-C-methyl-D-erythritol + Diphosphate | cytosol | 2.7.7.60 | SP28804_RS07110 | -
CDPMEK: 4-(cytidine 5-diphospho)-2-C-methyl-D-erythritol kinase | 4-(cytidine 5-diphospho)-2-C-methyl-D-erythritol + ATP → 2-phospho-4-(cytidine 5-diphospho)-2-C-methyl-D-erythritol + ADP + H+ | cytosol | 2.7.1.148 | - | -
MECDPS: 2-C-methyl-D-erythritol 2,4-cyclodiphosphate synthase | 2-phospho-4-(cytidine 5-diphospho)-2-C-methyl-D-erythritol → 2-C-methyl-D-erythritol 2,4-cyclodiphosphate + CMP | cytosol | 4.6.1.12 | - | -
MECDPDH2: 2C-methyl-D-erythritol 2,4 cyclodiphosphate dehydratase | 2-C-methyl-D-erythritol 2,4-cyclodiphosphate + NADH → 1-hydroxy-2-methyl-2-(E)-butenyl 4-diphosphate + H2O + NAD+ | cytosol | 1.17.7.1 | - | -
DMPPS: 1-hydroxy-2-methyl-2-(E)-butenyl 4-diphosphate reductase (dmpp) | 1-hydroxy-2-methyl-2-(E)-butenyl 4-diphosphate + H+ + NADH → Dimethylallyl diphosphate + H2O + NAD+ | cytosol | 1.17.1.2 | - | -
PREN: prenyl transferase | Farnesyl diphosphate + 4 Isopentenyl diphosphate → all-trans-Heptaprenyl diphosphate + 4 Diphosphate | cytosol | 2.5.1.30 | - | -
HETT: all-trans-Heptaprenyltransferase | all-trans-Heptaprenyl diphosphate + Isopentenyl diphosphate → all-trans-Octaprenyl diphosphate + Diphosphate | cytosol | 2.5.1.90 | - | -